One subsystem of AGORA2 Streptococcus parasanguinis ATCC 903, a genome-scale metabolic model of Streptococcus parasanguinis ATCC 903, version 2.01: 10 reactions and 10 genes.

1. 2 dehydropantoate formaldehyde lyase 3 methyl 2 oxobutanoate forming
   2-Dehydropantoate <-> 3-methyl-2-oxobutanoate + formaldehyde  (cytosol)
   Genes: g.3590.peg.540
   MetaNetX MNXR7147

2. acyl-carrier protein synthase, EC 2.7.8.7
   apoprotein + CoA -> acyl carrier protein + H+ + adenosine 3,5-bismonophosphate(4-)  (cytosol)
   Genes: g.3590.peg.349 or g.3590.peg.1083
   MetaNetX MNXR81542

3. 2 dehydropantoate 2 reductase, EC 1.1.1.169
   2-Dehydropantoate + H+ + NADPH <-> NADP+ + (R)-Pantoate  (cytosol)
   Genes: g.3590.peg.330
   MetaNetX MNXR1788

4. Pantothenate Kinase, EC 2.7.1.33
   ATP + (R)-Pantothenate -> D-4-Phosphopantothenate + ADP + H+  (cytosol)
   Genes: 888048.3.590_7.peg
   Rhea 16376; KEGG R03018; MetaNetX MNXR103050

5. Phosphopantothenate-Cysteine Ligase, EC 6.3.2.-, 6.3.2.5
   D-4-Phosphopantothenate + ATP + L-cysteine -> N-((R)-4-Phosphopantothenoyl)-L-cysteine + AMP + H+ + Diphosphate  (cytosol)
   Genes: 888048.3.peg.401
   Rhea 25159; KEGG R04230; MetaNetX MNXR103120

6. Phosphopantothenoylcysteine Decarboxylase, EC 4.1.1.36
   N-((R)-4-Phosphopantothenoyl)-L-cysteine + H+ -> CO2 + Pantetheine 4-phosphate  (cytosol)
   Genes: 888048.3.400.peg
   Rhea 16796; KEGG R03269; MetaNetX MNXR103098

7. Phosphopantetheine Adenylyltransferase (Ec 2.7.7.3)
   ATP + H+ + Pantetheine 4-phosphate -> Dephospho-CoA + Diphosphate  (cytosol)
   Genes: 888048.3.312_15.peg
   MetaNetX MNXR4514

8. Dephospho Coenzyme A Kinase, EC 2.7.1.24
   ATP + Dephospho-CoA -> ADP + CoA + H+  (cytosol)
   Genes: 888048.3.866_12.peg
   Rhea 18248; KEGG R00130; MetaNetX MNXR97762

9. ATP:Pantothenate 4-Phosphotransferase, EC 2.7.1.33
   ATP + pantetheine <-> ADP + H+ + Pantetheine 4-phosphate  (cytosol)
   Genes: 888048.3.590_7.peg
   MetaNetX MNXR5843

10. (R)-4-Phosphopantothenate:L-Cysteine Ligase Ec:6.3.2.5
   D-4-Phosphopantothenate + CTP + L-cysteine -> N-((R)-4-Phosphopantothenoyl)-L-cysteine + CMP + H+ + Diphosphate  (cytosol)
   Genes: 888048.3.401.peg
   MetaNetX MNXR4400

Genes: g.3590.peg.540, g.3590.peg.349, g.3590.peg.1083, 888048.3.866_12.peg, g.3590.peg.330, 888048.3.590_7.peg, 888048.3.400.peg, 888048.3.peg.401, 888048.3.312_15.peg, 888048.3.401.peg

Subsystem: CoA synthesis